Path2Models BMID000000140640: Phosphonate and phosphinate metabolism
Organism: Isosphaera pallida (strain ATCC 43644 / DSM 9630 / IS1B)
5 reactions and 6 genes.
The model assigns no subsystems; reactions are grouped by the KEGG pathway of their KEGG reaction, so a group may be only a fragment of its pathway. Arrows are two-way because the pipeline did not curate directions.

1. (2-Aminoethyl)phosphonate:pyruvate aminotransferase, EC 2.6.1.37
   (2-aminoethyl)phosphonic acid zwitterion + pyruvate ⇌ L-alanine zwitterion + phosphonoacetaldehyde  (intracellular)
   Genes: Isop_0932 or MetaCyc_GI5T_942_MONOMER

2. 2-Phosphonoacetaldehyde phosphonohydrolase, EC 3.11.1.1
   H2O + phosphonoacetaldehyde ⇌ H(+) + acetaldehyde + phosphate  (intracellular)
   Genes: Isop_0931 or MetaCyc_GI5T_941_MONOMER

3. alpha-D-Ribose-1,2-cyclic-phosphate-5-phosphate + H2O <=> D-Ribose 1,5-bisphosphate, EC 3.1.4.55
   kegg_C20440 + H2O ⇌ alpha-D-ribose 1,5-bisphosphate  (intracellular)
   Genes: Isop_0383

4. 1-carboxyvinyl carboxyphosphonate phosphorylmutase, EC 2.7.8.23
   1-carboxylatovinyl carboxylatophosphonate(3-) ⇌ carboxyphosphinopyruvate  (intracellular)
   Genes: MetaCyc_GI5T_1365_MONOMER

5. carboxyphosphonopyruvate carboxy-lyase, EC 2.7.8.23
   H(+) + carboxyphosphinopyruvate ⇌ CO(2) + 3-[hydroxy(oxido)phosphoranyl]pyruvate(2-)  (intracellular)
   Genes: MetaCyc_GI5T_1365_MONOMER

Genes: Isop_0931, MetaCyc_GI5T_941_MONOMER, Isop_0932, MetaCyc_GI5T_942_MONOMER, Isop_0383, MetaCyc_GI5T_1365_MONOMER